KBase model GCF_000179915.2: Citrate cycle (TCA cycle)
Organism: Terriglobus saanensis SP1PR4
9 reactions and 10 genes.
The model file names no subsystems; reactions are grouped by the subsystem or pathway that their identifiers have in BiGG, VMH, KEGG or MetaCyc, so a group may be only a fragment of its pathway.

reaction | equation | compartment | EC | gene rule | PMID
rxn00285_c0: Succinate:CoA ligase (ADP-forming) | ATP + CoA + Succinate ⇌ ADP + Phosphate + Succinyl-CoA | cytosol | 6.2.1.5 | ACIPR4_RS15640 and ACIPR4_RS15635 | -
rxn00799_c0: (S)-malate hydro-lyase (fumarate-forming) | L-Malate ⇌ H2O + Fumarate | cytosol | 4.2.1.2 | ACIPR4_RS06435 or ACIPR4_RS06425 | -
rxn01387_c0: Isocitrate:NADP+ oxidoreductase (decarboxylating) | NADP + Isocitrate ⇌ NADPH + H+ + Oxalosuccinate | cytosol | 1.1.1.42 | ACIPR4_RS04985 | -
rxn00199_c0: oxalosuccinate carboxy-lyase (2-oxoglutarate-forming) | H+ + Oxalosuccinate → CO2 + 2-Oxoglutarate | cytosol | 1.1.1.42, 4.1.1.- | ACIPR4_RS04985 | -
rxn00441_c0: 2-Oxoglutarate:Thiamin diphosphate 2-oxidoreductase(decarboxylating | 2-Oxoglutarate + TPP + H+ → CO2 + 3-Carboxy-1-hydroxypropyl-ThPP | cytosol | 1.2.4.2 | ACIPR4_RS03165 | -
rxn02376_c0: 3-Carboxy-1-hydroxypropyl-ThPP:lipoamde | Lipoamide + 3-Carboxy-1-hydroxypropyl-ThPP ⇌ TPP + S-Succinyldihydrolipoamide | cytosol | 1.2.4.2 | ACIPR4_RS03165 | -
rxn01388_c0: isocitrate hydro-lyase (cis-aconitate-forming) | Isocitrate ⇌ H2O + cis-Aconitate | cytosol | 4.2.1.3 | ACIPR4_RS13935 and ACIPR4_RS19040 and ACIPR4_RS13955 | -
rxn00974_c0: citrate hydro-lyase (cis-aconitate-forming) | Citrate ⇌ H2O + cis-Aconitate | cytosol | 4.2.1.3, 4.2.1.4 | ACIPR4_RS13935 and ACIPR4_RS19040 and ACIPR4_RS13955 | -
rxn00256_c0: acetyl-CoA:oxaloacetate C-acetyltransferase (thioester-hydrolysing) | H2O + Acetyl-CoA + Oxaloacetate → CoA + H+ + Citrate | cytosol | 2.3.3.1, 2.3.3.16, 2.3.3.3 | ACIPR4_RS14885 | -